519441.6 (emmamglass/Bacterial_Pathogens_GENRE_Database): Selenocompound metabolism
Organism: Streptobacillus moniliformis DSM 12112
6 reactions and 14 genes.
The model file names no subsystems; reactions are grouped by the subsystem or pathway that their identifiers have in BiGG, VMH, KEGG or MetaCyc, so a group may be only a fragment of its pathway.
Identifiers like aol:S58_11700 are KEGG genes, often of other species, which seem to stand in for this genome's matching genes.

reaction | equation | compartment | EC | gene rule | PMID
ATP:selenate adenylyltransferase | Selenate + ATP ⇌ PPi + Adenylylselenate | cytosol | 2.7.7.4 | aol:S58_11700 or ahu:A6A40_03165 or boi:BLM15_06860 or pmob:HG718_01310 or ctyk:CTK_C12920 | -
Hydrogen selenide:NADP+ oxidoreductase | Selenite + 3 NADPH + 4 H+ ⇌ Selenide + 3 H2O + 3 NADP | cytosol | 1.8.1.-, 1.8.1.9 | asoc:CB4_00760 or msal:DSM43276_02439 or smf:Smon_0720 | -
CHLREDRAFT_179884 aminotransferase-like protein [SP:A8JGE3_CHLRE] | Selenocysteine + AH2 ⇌ L-Alanine + Selenide + A | cytosol | 4.4.1.16 | rhj:HZY79_11435 or cuj:CUL131002_1183c or smf:Smon_1139 or rvi:RVIR1_05940 | -
methaneselenol:NADP+ oxidoreductase | Methylselenic acid + 2 NADPH + 3 H+ ⇌ Methaneselenol + 2 H2O + 2 NADP | cytosol | 1.8.1.9 | asoc:CB4_00760 or msal:DSM43276_02439 or smf:Smon_0720 | -
Selenocystathionine L-homocysteine-lyase (deaminating) | Selenocystathionine + H2O ⇌ Selenohomocysteine + NH3 + Pyruvate | cytosol | 4.4.1.8 | smf:Smon_1347 | -
Selenomethionine:tRNAMet ligase (AMP-forming) | Selenomethionine + ATP + 2 H+ + tRNA(Met) ⇌ Selenomethionyl-tRNA(Met) + PPi + AMP | cytosol | 6.1.1.10 | smf:Smon_0988 | -